AGORA2 Escherichia coli O104 H4 str 11 03439: Steroid metabolism
Organism: Escherichia coli O104 H4 str 11 03439
3 reactions and 5 genes.

1. 3alpha,7alpha,24-trihydroxy-5beta-cholestanoyl-CoA oxidoreductase (NAD)
   25(S)-trihydroxycoprostanoyl-CoA + NAD+ <=> 3a,7a-Dihydroxy-5b-24-oxocholestanoyl-CoA + H+ + NADH  (cytosol)
   Genes: BAE62_RS24075 or BAE62_RS05685

2. 11-Deoxycorticosterone ketol-isomerase
   11-deoxycorticosterone <=> 20-Hydroxy-3-oxopregn-4-en-21-al  (cytosol)
   Genes: BAE62_RS26465 or WP_000724173.1

3. 20Alpha-Hydroxycholesterol, Hydrogen-Donor:Oxygen Oxidoreductase (17-Alpha-Hydroxylating), EC 1.14.99.9
   20-hydroxycholesterol + H+ + NADPH + O2 => 17Alpha,20Alpha-Dihydroxycholesterol + H2O + NADP+  (cytosol)
   Genes: WP_000105636.1

Genes: BAE62_RS24075, BAE62_RS05685, BAE62_RS26465, WP_000724173.1, WP_000105636.1